Synthesis and degradation of ketone bodies in Bacillus amyloliquefaciens (strain FZB42)
Subsystem of Path2Models BMID000000140851, a genome-scale metabolic model of Bacillus amyloliquefaciens (strain FZB42). It holds 5 reactions and 11 genes.
The model assigns no subsystems; reactions are grouped by the KEGG pathway of their KEGG reaction, so a group may be only a fragment of its pathway. Arrows are two-way because the pipeline did not curate directions.

- (R)-3-hydroxybutanoate + NAD(+) <-> H(+) + NADH(2-) + acetoacetate in the intracellular. (R)-3-Hydroxybutanoate:NAD+ oxidoreductase (EC 1.1.1.30), encoded by RBAM_RS09165 [RBAM_018200] or RBAM_RS19080 [RBAM_037840] or MetaCyc_GCM4_1818_MONOMER or MetaCyc_GCM4_3781_MONOMER.
- acetoacetate + acetyl-CoA(4-) <-> (3S)-3-hydroxy-3-methylglutaryl-CoA(5-) in the intracellular. (S)-3-hydroxy-3-methylglutaryl-CoA acetoacetate-lyase (acetyl-CoA-forming) (EC 4.1.3.4), encoded by RBAM_RS09240 [RBAM_018350] or MetaCyc_GCM4_1833_MONOMER.
- H(+) + acetoacetate <-> CO(2) + acetone in the intracellular. Acetoacetate carboxy-lyase (acetone-forming) (EC 4.1.1.4), encoded by RBAM_RS15195 [RBAM_030030].
- acetoacetate + succinyl-CoA(5-) <-> acetoacetyl-CoA(4-) + succinate(2-) in the intracellular. succinyl-CoA:acetoacetate CoA-transferase (EC 2.8.3.5), encoded by RBAM_RS09170 [RBAM_018210] or RBAM_RS09175 [RBAM_018220].
- CoA + acetoacetyl-CoA(4-) <-> 2 acetyl-CoA(4-) in the intracellular. Acetyl-CoA:acetyl-CoA C-acetyltransferase (EC 2.3.1.16, 2.3.1.9), encoded by RBAM_RS05340 [RBAM_010530] or RBAM_RS11345 [RBAM_022450].